# Cardiolipin Biosynthesis CL(i-13:0/18:2(9Z,11Z)/i-12:0/a-15:0)[rac] (SMP0353828)

Organism: Homo sapiens
Category: Metabolite Pathway / Metabolic

## Summary
Cardiolipin (CL) is an important component of the inner mitochondrial membrane where it constitutes about 20% of the total lipid composition. It is essential for the optimal function of numerous enzymes that are involved in mitochondrial energy metabolism (Wikipedia). Cardiolipin biosynthesis occurs mainly in the mitochondria, but there also exists an alternative synthesis route for CDP-diacylglycerol that takes place in the endoplasmic reticulum. This second route may supplement this pathway. All membrane-localized enzymes are coloured dark green in the image. First, dihydroxyacetone phosphate (or glycerone phosphate) from glycolysis is used by the cytosolic enzyme glycerol-3-phosphate dehydrogenase [NAD(+)] to synthesize sn-glycerol 3-phosphate. Second, the mitochondrial outer membrane enzyme glycerol-3-phosphate acyltransferase esterifies an acyl-group to the sn-1 position of sn-glycerol 3-phosphate to form 1-acyl-sn-glycerol 3-phosphate (lysophosphatidic acid or LPA). Third, the enzyme 1-acyl-sn-glycerol-3-phosphate acyltransferase converts LPA into phosphatidic acid (PA or 1,2-diacyl-sn-glycerol 3-phosphate) by esterifying an acyl-group to the sn-2 position of the glycerol backbone. PA is then transferred to the inner mitochondrial membrane to continue cardiolipin synthesis. Fourth, magnesium-dependent phosphatidate cytidylyltransferase catalyzes the conversion of PA into CDP-diacylglycerol. Fifth, CDP-diacylglycerol--glycerol-3-phosphate 3-phosphatidyltransferase synthesizes phosphatidylglycerophosphate (PGP). Sixth, phosphatidylglycerophosphatase and protein-tyrosine phosphatase dephosphorylates PGP to form phosphatidylglycerol (PG). Last, cardiolipin synthase catalyzes the synthesis of cardiolipin by transferring a phosphatidyl group from a second CDP-diacylglycerol to PG. It requires a divalent metal cation cofactor.

## Reactions among these elements
1. Dihydroxyacetone phosphate + NADH => Glycerol 3-phosphate + NAD; enzyme: Glycerol-3-phosphate dehydrogenase [NAD(+)], cytoplasmic (GPD1)
2. Isotridecanoyl-CoA + Glycerol 3-phosphate => Coenzyme A + LysoPA(i-13:0/0:0); enzyme: Glycerol-3-phosphate acyltransferase (GPAM)
3. LysoPA(i-13:0/0:0) + (9Z,11Z)-Octadecadienoyl-CoA => PA(i-13:0/18:2(9Z,11Z)) + Coenzyme A; enzyme: 1-Acyl-sn-glycerol-3-phosphate acyltransferase epsilon (AGPAT5)
4. Cytidine triphosphate + PA(i-13:0/18:2(9Z,11Z)) => Pyrophosphate + CDP-DG(i-13:0/18:2(9Z,11Z)); enzyme: Phosphatidate cytidylyltransferase 2 (CDS2)
5. CDP-DG(i-13:0/18:2(9Z,11Z)) + Glycerol 3-phosphate => PGP(i-13:0/18:2(9Z,11Z)) + Cytidine monophosphate; enzyme: CDP-diacylglycerol--glycerol-3-phosphate 3-phosphatidyltransferase, mitochondrial (PGS1)

## Proteins
Glycerol-3-phosphate dehydrogenase [NAD(+)], cytoplasmic (GPD1, P21695); 1-Acyl-sn-glycerol-3-phosphate acyltransferase epsilon (AGPAT5, Q9NUQ2); Phosphatidate cytidylyltransferase 2 (CDS2, O95674); CDP-diacylglycerol--glycerol-3-phosphate 3-phosphatidyltransferase, mitochondrial (PGS1, Q32NB8); Phosphatidylglycerophosphatase and protein-tyrosine phosphatase 1 (PTPMT1, Q8WUK0); Cardiolipin synthase (CRLS1, Q9UJA2); Glycerol-3-phosphate acyltransferase

## Genes in the diagram
GPAM

## Metabolites
(9Z,11Z)-Octadecadienoyl-CoA; CDP-DG(i-12:0/a-15:0); CDP-DG(i-13:0/18:2(9Z,11Z)); Coenzyme A; Cytidine monophosphate; Cytidine triphosphate; Dihydroxyacetone phosphate; Glycerol 3-phosphate; Hydrogen Ion; Isotridecanoyl-CoA; LysoPA(i-13:0/0:0); NAD; NADH; PA(i-13:0/18:2(9Z,11Z)); PG(16:0/16:0); PGP(i-13:0/18:2(9Z,11Z)); Phosphate; Pyrophosphate; Water

## References
PMID 16678169, PMID 21173190, PMID 22409430, PMID 18238778, PMID 16460752, PMID 24549054, PMID 7772607, PMID 14702039, PMID 17974005